N-Acetylneuraminate, N-Acetylmannosamine, and N-Acetylglucosamine Degradation (SMP0486475)

Organism: Escherichia coli IHE3034
Category: Metabolite Pathway / Metabolic
Propagated by homology from SMP0002044

Summary
The degradation of N-acetylneuraminate begins with its incorporation into the cytosol through a hydrogen symporter. Once inside the cytosol it is degraded by a N-acetylneuraminate lyase resulting in a release of a pyruvic acid and N-acetymannosamine. The latter compound is phosphorylated by an ATP driven N-Acetylmannosamine kinase resulting in the release of an ADP, a hydrogen ion and a N-Acetyl-D-mannosamine 6-phosphate. This phosphorylated compound is then metabolized by a putative N-acetylmannosamine-6-phosphate 2-epimerase resulting in the release of a N-Acetyl-D-glucosamine 6-phosphate. This compound is then deacetylated through a N-acetylglucosamine-6-phosphate deacetylase resulting in the release of an Acetic acid and a glucosamine 6-phosphate This compound can then be deaminated through a glucosamine-6-phosphate deaminase resulting in the release of an ammonium and a beta-D-fructofuranose 6-phosphate which can then be incorporated into the glycolysis pathway.

References
PMID 1646603, PMID 8081752, PMID 9047371, PMID 9278503, PMID 16738553, PMID 9864311, PMID 9143339, PMID 16630633, PMID 2668691, PMID 3284790, PMID 8240271, PMID 2190615, PMID 19376874